Methylglyoxal Metabolism in Klebsiella pneumoniae strain KP6973
Subsystem of iYL1228 strain model KP6973, a genome-scale metabolic model of Klebsiella pneumoniae strain KP6973. It holds 5 reactions and 8 genes.

1. Methylglyoxal synthase (MGSA), EC 4.2.3.3
   Dihydroxyacetone phosphate → Methylglyoxal + Phosphate  (cytosol)
   Genes: mgsA [KPN_00992]

2. Aldose reductase (methylglyoxal) (ALR2), EC 1.1.1, 1.1.1.-
   H+ + Methylglyoxal + Nicotinamide adenine dinucleotide phosphate - reduced → Acetol cytosol + Nicotinamide adenine dinucleotide phosphate  (cytosol)
   Genes: yeaE [KPN_01195] or yghZ [KPN_02741] or dkgB [KPN_00221] or dkgA [KPN_03432]

3. D-Lactaldehyde:NAD+ 1-oxidoreductase (LALDO2x), EC 1.1.1.78, 1.1.1.79
   H+ + Methylglyoxal + Nicotinamide adenine dinucleotide - reduced → D-Lactaldehyde + Nicotinamide adenine dinucleotide  (cytosol)
   Genes: gldA [KPN_04241]

4. Lactoylglutathione lyase (LGTHL), EC 4.4.1.5
   Reduced glutathione + Methylglyoxal → (R)-S-Lactoylglutathione  (cytosol)
   Genes: gloA [KPN_01990]

5. Hydroxyacylglutathione hydrolase (GLYOX), EC 3.1.2.6
   H2O + (R)-S-Lactoylglutathione → Reduced glutathione + H+ + D-Lactate  (cytosol)
   Genes: gloB [KPN_00227]